E. coli iJR904 (bioasp/meneco-pp): Glycine and Serine Metabolism
Organism: an organism or community that the file does not name
6 reactions.
The model file names no subsystems; reactions are grouped by the subsystem or pathway that their identifiers have in BiGG, VMH, KEGG or MetaCyc, so a group may be only a fragment of its pathway.

- 3-Phospho-D-glycerate + Nicotinamide adenine dinucleotide → H+ + 3-Phosphohydroxypyruvate + Nicotinamide adenine dinucleotide - reduced in the cytosol. Phosphoglycerate dehydrogenase (EC 1.1.1.95), no gene assigned.
- 3-Phosphohydroxypyruvate + glu-L → 2-Oxoglutarate + pser-L in the cytosol. Phosphoserine transaminase (EC 2.6.1.52), no gene assigned.
- H2O + pser-L → ser-L + Phosphate in the cytosol. Phosphoserine phosphatase (L-serine) (EC 3.1.3.3), no gene assigned.
- ser-L → Pyruvate + Ammonium in the cytosol. L-serine deaminase (EC 4.3.1.15, 4.3.1.17, 4.3.1.19), no gene assigned.
- ser-D → Pyruvate + Ammonium in the cytosol. D-serine deaminase (EC 4.3.1.18), no gene assigned.
- Nicotinamide adenine dinucleotide + thr-L → L-2-Amino-3-oxobutanoate + H+ + Nicotinamide adenine dinucleotide - reduced in the cytosol. L-threonine dehydrogenase (EC 1.1.1.103), no gene assigned.